A KEGG organism pathway
Organism: Delftia sp. UGAL515B_04 (Prokaryotes > Bacteria > Betaproteobacteria > Delftia)
Projected from a reference pathway through KEGG orthologs, so not all of it need apply to this organism.
Only part of this genome's gene assignments is listed here.

## Reactions
Pyruvate => (S)-2-Acetolactate. (S)-2-Acetolactate + CO2 <=> 2 Pyruvate (R00226, EC 2.2.1.6). Catalysed by acetolactate synthase I/III small subunit: ilvN (OK021_15285).
(S)-2-Acetolactate => (R)-2,3-Dihydroxy-3-methylbutanoate. (R)-2,3-Dihydroxy-3-methylbutanoate + NADP+ <=> (S)-2-Acetolactate + NADPH + H+ (R04439, EC 1.1.1.86). Catalysed by ketol-acid reductoisomerase: ilvC (OK021_15290).

Name of this pathway: Pantothenate and CoA biosynthesis - Delftia sp. UGAL515B_04
KEGG pathway delu00770
Class: Metabolism > Metabolism of cofactors and vitamins
